Phenylalanine metabolism in an organism or community that the file does not name
Subsystem of iCTH667 (maranasgroup/iCTH669), a genome-scale metabolic model of an organism or community that the file does not name. It holds 5 reactions and 4 genes.
The model file names no subsystems; reactions are grouped by the subsystem or pathway that their identifiers have in BiGG, VMH, KEGG or MetaCyc, so a group may be only a fragment of its pathway.

- Benzoate_c + Glycine_c => Hippurate_c + H2O_c in the cytosol. N-Benzoylglycine amidohydrolase (EC 3.5.1.32), encoded by CLO1313_RS13875_CDS_1 [CLO1313_RS13875].
- 5-Carboxy-2-pentenoyl-CoA + H2O_c <=> 3S 3 Hydroxyadipyl CoA c + H plus c in the cytosol. (3S)-3-hydroxyacyl-CoA hydro-lyase (EC 4.2.1.17), encoded by CLO1313_RS11745_CDS_1 [CLO1313_RS11745].
- S Adenosyl L methionine c + Caffeoyl CoA c <=> S Adenosyl homocysteine c + Feruloyl CoA c + H plus c in the cytosol. S-Adenosyl-L-methionine:caffeoyl-CoA 3-O-methyltransferase (EC 2.1.1.104), encoded by CLO1313_RS06135_CDS_1 [CLO1313_RS06135].
- E Cinnamate c + H plus c + NADH_c <=> NAD_c + Phenylpropanoate_c in the cytosol. phenylpropanoate:NAD+ delta2-oxidoreductase (EC 1.3.1.31), encoded by CLO1313_RS02780_CDS_1 [CLO1313_RS02780].
- L Phenylalanine c => E Cinnamate c + NH3_c in the cytosol. L-phenylalanine ammonia-lyase (trans-cinnamate-forming) (EC 4.3.1.24, 4.3.1.25), no gene assigned.

Genes: CLO1313_RS13875_CDS_1, CLO1313_RS06135_CDS_1, CLO1313_RS02780_CDS_1, CLO1313_RS11745_CDS_1